SRR9205582.asm1 (Gibbons-Lab/2021_microbiome_course_data): Pyruvate metabolism
Organism: an organism or community that the file does not name
14 reactions and 17 genes.
The model file names no subsystems; reactions are grouped by the subsystem or pathway that their identifiers have in BiGG, VMH, KEGG or MetaCyc, so a group may be only a fragment of its pathway.

1. 2-alpha-Hydroxyethylthiamine diphosphate lipoamide (ACLS_d)
   Hydroxy ethyl Thiamin diphosphate + Lipoamide <=> S-Acetyldihydrolipoamide + Thiamine diphosphate  (cytosol)
   Genes: k141_126_96

2. Alcohol dehydrogenase (L-lactaldehyde) (ALCD22_L), EC 1.1.1.21, 1.1.1.6, 1.1.1.78
   L-Lactaldehyde + NAD+ <=> H+ + Methylglyoxal + NADH  (cytosol)
   Genes: k141_1448_45

3. Aldose reductase (acetol) (ALR3)
   Acetol cytosol + H+ + NADPH => (S)-Propane-1,2-diol + NADP+  (cytosol)
   Genes: k141_707_130 or k141_707_24

4. D-lactate dehydrogenase (LDH_D), EC 1.1.1.28
   D-Lactate + NAD+ <=> H+ + NADH + Pyruvate  (cytosol)
   Genes: k141_1558_257 or k141_619_133 or k141_619_201

5. Pyruvate formate lyase (PFL), EC 2.3.1.54
   CoA + Pyruvate => Acetyl-CoA + Formate  (cytosol)
   Genes: k141_1558_182 or k141_1558_183 or (k141_1558_182 and k141_1558_183)

6. Acetaldehyde dehydrogenase (acetylating) (ACALD), EC 1.2.1.10
   Acetaldehyde + CoA + NAD+ <=> Acetyl-CoA + H+ + NADH  (cytosol)
   Genes: k141_707_130

7. Phosphotransacetylase (PTAr), EC 2.3.1.8
   Acetyl-CoA + Phosphate <=> Acetyl phosphate + CoA  (cytosol)
   Genes: k141_1558_298 or k141_1780_44

8. Succinyl-CoA:acetate CoA transferase (SUCOAACTr), EC 2.8.3.18
   Acetate + Succinyl-CoA <=> Acetyl-CoA + Succinate  (cytosol)
   Genes: k141_1485_27

9. Pyruvate flavodoxin oxidoreductase (PFOR), EC 1.2.7.-, 1.2.7.1
   CoA + Flavodoxin (oxidized) - obsolete + H+ + Pyruvate => Acetyl-CoA + CO2 + Flavodoxin (reduced) - obsolete  (cytosol)
   Genes: k141_619_230

10. Sodium transport out via ABC system (NAabcO), EC 3.6.3.15, 3.6.3.7
   ATP [cytosol] + H2O [cytosol] + Sodium [cytosol] => ADP [cytosol] + H+ [cytosol] + Sodium [extracellular space] + Phosphate [cytosol]
   Genes: k141_985_20

11. Oxaloacetate decarboxylase (OAADC), EC 1.1.1.38, 1.1.1.40, 4.1.1.3
   H+ + Oxaloacetate => CO2 + Pyruvate  (cytosol)
   Genes: k141_1780_44 or (k141_1485_25 and k141_707_244)

12. Oxaloacetate decarboxylase sodium pump (OAADCS)
   H+ [cytosol] + 2 Sodium [cytosol] + Oxaloacetate [cytosol] => CO2 [cytosol] + 2 Sodium [periplasm] + Pyruvate [cytosol]
   Genes: k141_1485_25 and k141_707_244

13. Alcohol dehydrogenase  reverse rxn  acetaldehyde   ethanol (ALCD2ir), EC 1.1.1.1, 1.1.1.71
   Acetaldehyde + H+ + NADH <=> Ethanol + NAD+  (cytosol)
   Genes: k141_1780_28

14. Alcohol dehydrogenase (ethanol) (ALCD2x), EC 1.1.1.1, 1.1.1.71
   Ethanol + NAD+ <=> Acetaldehyde + H+ + NADH  (cytosol)
   Genes: k141_707_130